One subsystem of Path2Models BMID000000141839, a genome-scale metabolic model of Escherichia coli O6:K15:H31 (strain 536 / UPEC): 2 reactions and 4 genes.
The model assigns no subsystems; reactions are grouped by the KEGG pathway of their KEGG reaction, so a group may be only a fragment of its pathway. Arrows are two-way because the pipeline did not curate directions.

- H(+) + 4-hydroxybenzoate + hydroquinone <-> 4-Hydroxyphenyl-4-hydroxybenzoate + H2O in the intracellular. R09105 (EC 3.1.1.-), encoded by ECP_0537 or ECP_4098.
- H(+) + NADH(2-) + 4'-hydroxyacetophenone <-> 4-(1-hydroxyethyl)phenol + NAD(+) in the intracellular. R06891 (EC 1.1.1.-), encoded by ECP_4090 or ECP_4233.

Subsystem: Bisphenol degradation